Glutamate metabolism in an organism or community that the file does not name
Subsystem of iNJ661_middlebrook_ficha2 (rocobull/Trabalho_BS_Grupo1), a genome-scale metabolic model of an organism or community that the file does not name. It holds 3 reactions.
The model file names no subsystems; reactions are grouped by the subsystem or pathway that their identifiers have in BiGG, VMH, KEGG or MetaCyc, so a group may be only a fragment of its pathway.

- ATP + L-Glutamate + Ammonium => ADP + L-Glutamine + H+ + Phosphate in the cytoplasm. glutamine synthetase (EC 6.3.1.2), no gene assigned.
- 2-Oxoglutarate + L-Glutamine + H+ + Nicotinamide adenine dinucleotide phosphate - reduced => 2 L-Glutamate + Nicotinamide adenine dinucleotide phosphate in the cytoplasm. glutamate synthase (NADPH) (EC 1.4.1.13), no gene assigned.
- L-Glutamate + H+ => 4-Aminobutanoate + CO2 in the cytoplasm. Glutamate Decarboxylase (EC 4.1.1.15), no gene assigned.